Galactose metabolism in an organism or community that the file does not name
Subsystem of SRR9220522.asm1 (Gibbons-Lab/2021_microbiome_course_data), a genome-scale metabolic model of an organism or community that the file does not name. It holds 3 reactions and 2 genes.
The model file names no subsystems; reactions are grouped by the subsystem or pathway that their identifiers have in BiGG, VMH, KEGG or MetaCyc, so a group may be only a fragment of its pathway.

1. Galactose-6-phosphate isomerase
   D-Galactose 6-phosphate <=> D-Tagatose 6-phosphate  (cytosol)

2. Galactose 1 phosphate uridylyltransferase, EC 2.7.7.10, 2.7.7.64
   Alpha-D-Galactose 1-phosphate + H+ + UTP <=> Diphosphate + UDPgalactose  (cytosol)
   Genes: k141_16_45

3. Raffinose galactohydrolase, EC 3.2.1.22
   H2O + Raffinose => D-Galactose + Sucrose  (cytosol)
   Genes: k141_12_10